Vitamin B6 metabolism in Atopobium deltae
Subsystem of 1393034.3 (emmamglass/ProbioticsAndWomensHealth), a genome-scale metabolic model of Atopobium deltae. It holds 5 reactions and 2 genes.
The model file names no subsystems; reactions are grouped by the subsystem or pathway that their identifiers have in BiGG, VMH, KEGG or MetaCyc, so a group may be only a fragment of its pathway.
Identifiers like rhj:HZY79_12550 are KEGG genes, often of other species, which seem to stand in for this genome's matching genes.

1. NAD-dependent threonine 4-phosphate dehydrogenase, EC 1.1.1.262
   4-(Phosphonooxy)-threonine + NAD <-> 2-Amino-3-oxo-4-phosphonooxybutyrate + NADH + H+  (cytosol)
   Genes: rhj:HZY79_12550

2. rxn05116
   H+ + 2-Amino-3-oxo-4-phosphonooxybutyrate -> 3-Amino-2-oxopropyl phosphate + CO2  (cytosol)
   Genes: rhj:HZY79_12550

3. Rxnbwi-11.D, EC 2.7.1.35
   Pyridoxal + ATP <-> Pyridoxal phosphate + ADP + H+  (cytosol)
   Genes: olo:ADJ70_05900

4. 2.7.1.35 (Plastidal), EC 2.7.1.-
   Pyridoxol + ATP <-> Pyridoxine phosphate + ADP + H+  (cytosol)
   Genes: olo:ADJ70_05900

5. 2.7.1.35 (Plastidal)
   PM + ATP <-> Pyridoxamine phosphate + ADP + H+  (cytosol)
   Genes: olo:ADJ70_05900